Pathway: Degradation of flavonoids - Pseudoalteromonas sp. Xi13
KEGG pathway pxsi00946
Organism: Pseudoalteromonas sp. Xi13 (Prokaryotes > Bacteria > other Gammaproteobacteria > Pseudoalteromonas)
Projected from a reference pathway through KEGG orthologs, so not all of it need apply to this organism.
Only part of this genome's gene assignments is listed here.
Class: Metabolism > Biosynthesis of other secondary metabolites

Reactions
  Daidzin => Daidzein. Daidzin + H2O <=> Daidzein + beta-D-Glucose (R13051, EC 3.2.1.21). Catalysed by beta-glucosidase: EJ103_09595.
  Genistin => Genistein. Genistin + H2O <=> Genistein + beta-D-Glucose (R13052, EC 3.2.1.21). Catalysed by beta-glucosidase: EJ103_09595.
  Isoquercitrin => Quercetin. Isoquercitrin + H2O <=> Quercetin + beta-D-Glucose (R13065, EC 3.2.1.21). Catalysed by beta-glucosidase: EJ103_09595.
  Naringenin 7-O-beta-D-glucoside => Naringenin. Naringenin 7-O-beta-D-glucoside + H2O <=> Naringenin + beta-D-Glucose (R13081, EC 3.2.1.21). Catalysed by beta-glucosidase: EJ103_09595.
